Vitamin B12 metabolism in Streptococcus agalactiae CCUG 37739
Subsystem of AGORA2 Streptococcus agalactiae CCUG 37739, a genome-scale metabolic model of Streptococcus agalactiae CCUG 37739, version 2.01. It holds 10 reactions.

1. Cobinamide adenyltransferase (CBIAT), EC 2.5.1.17
   ATP + Cobinamide + H+ <=> Adenosyl cobinamide + triphosphate(5-)  (cytosol)

2. Adenosyl cobinamide kinase (ADOCBIK), EC 2.7.1.156
   Adenosyl cobinamide + ATP => Adenosyl cobinamide phosphate + ADP + H+  (cytosol)

3. Adenosyl cobinamide phosphate guanyltransferase (ACBIPGT), EC 2.7.1.156
   Adenosyl cobinamide phosphate + GTP + H+ => Adenosine-GDP-cobinamide + Diphosphate  (cytosol)

4. Adenosylcobalamin 5-phosphate synthase (ADOCBLS), EC 3.1.3.73
   Adenosine-GDP-cobinamide + N1-(alpha-D-ribosyl)-5,6-dimethylbenzimidazole => Adenosylcobalamin + GMP + H+  (cytosol)

5. Oxygen Independent coproporphyrinogen-III oxidase (CPPPGO2), EC 1.3.99.22
   2 S-Adenosyl-L-methionine + Coproporphyrinogen III => 2 CO2 + 2 5-Deoxyadenosine + 2 L-methionine + Protoporphyrinogen IX  (cytosol)

6. protoporphyrinogen oxidase (anaerobic) (PPPGO3), EC 1.3.3.4
   3 Fumarate + Protoporphyrinogen IX => Protoporphyrin + 3 Succinate  (cytosol)

7. alpha-ribazole 5-phosphate phosphatase (RZ5PP), EC 3.1.3.-
   N1-(5-Phospho-alpha-D-ribosyl)-5,6-dimethylbenzimidazole + H2O => phosphate + N1-(alpha-D-ribosyl)-5,6-dimethylbenzimidazole  (cytosol)

8. uroporphyrinogen methyltransferase (UPP3MT), EC 2.1.1.107
   2 S-Adenosyl-L-methionine + Uroporphyrinogen III => 2 S-Adenosyl-L-homocysteine + dihydrosirohydrochlorin + H+  (cytosol)

9. sirohydrochlorin dehydrogenase (NAD) (SHCHD2), EC 1.3.1.76, 2.1.1.107
   dihydrosirohydrochlorin + NAD+ => H+ + NADH + sirohydrochlorin  (cytosol)

10. sirohydrochlorin ferrochelatase (SHCHF), EC 2.1.1.107, 1.3.1.76, 4.99.1.4
   Fe2+ + sirohydrochlorin => 3 H+ + Siroheme  (cytosol)